AGORA2 Salmonella enterica subsp enterica serovar Newport str CVM 21538: Sphingolipid metabolism
Organism: Salmonella enterica subsp enterica serovar Newport str CVM 21538
11 reactions and 8 genes.

1. N-Acetyl-D-galactosaminyl-(N-acetylneuraminyl)-D-galactosyl-D-glucosylceramide Hydrolase
   N-Acetyl-D-galactosaminyl-1,4-beta-N-acetylneuraminyl-2,3-alpha-D- galactosyl-1,4-beta-D-glucosylceramide + Water <-> N-acetylneuraminate + GA2  (cytosol)
   Genes: SEEN538_RS24740

2. (N-Acetylneuraminyl)-D-galactosyl-D-glucosylceramide hydrolase
   beta-D-Galactosyl-1,4-beta-D-glucosylceramide + N-acetylneuraminate <-> alpha-N-acetylneuraminosyl-(2->3)-beta-D-galactosyl-(1->4)-beta-D-glucosylceramide(1-) + Water  (cytosol)
   Genes: SEEN538_RS24740

3. Phosphatidate Phosphatase, EC 3.1.3.4
   ceramide 1-phosphate(2-) + Water -> N-acylsphingosine + hydrogenphosphate  (cytosol)
   Genes: WP_000840121.1

4. Sphingomyelin Synthase (Homo Sapiens)
   N-acylsphingosine + Phosphatidylcholine -> diglyceride + sphingomyelin betaine  (cytosol)
   Genes: WP_000458894.1

5. Sphingomyelin Phosphodiesterase, EC 3.1.4.12
   Water + sphingomyelin betaine -> choline phosphate(1-) + N-acylsphingosine + proton  (cytosol)
   Genes: SEEN538_RS21220

6. S-Adenosyl-L-Methionine:Phosphodimethylethanolamine N-Methyltransferase, EC 2.1.1.103
   Phosphodimethylethanolamine + S-Adenosyl-L-methionine <-> S-Adenosyl-L-homocysteine + choline phosphate(1-)  (cytosol)
   Genes: WP_000138967.1

7. S-Adenosyl-L-Methionine:Methylethanolamine Phosphate N-Methyltransferase, EC 2.1.1.103
   N-methylethanolaminium phosphate(1-) + S-Adenosyl-L-methionine <-> Phosphodimethylethanolamine + S-Adenosyl-L-homocysteine + 2 proton  (cytosol)
   Genes: WP_000138967.1

8. Phosphatidate Phosphatase, EC 3.1.3.4
   Water + sphingosine 1-phosphate(1-) -> hydrogenphosphate + sphingosine(1+)  (cytosol)
   Genes: WP_000840121.1

9. Sialidase, Cytosol (Neu2)
   N-acetylneuraminosyl-D-galactosyl-N-acetyl-D-galactosaminyl-(N-acetylneuraminosyl)-D-galactosyl-D-glucosylceramide dianion + Water -> N-acetylneuraminate + ganglioside GM1  (cytosol)
   Genes: SEEN538_RS24740

10. Serine C-Palmitoyltransferase, EC 2.3.1.50
   proton + Palmitoyl-CoA (n-C16:0CoA) + L-serine -> (2S)-1-hydroxy-3-oxooctadecan-2-aminium + Carbon dioxide + Coenzyme A  (cytosol)
   Genes: WP_001292799.1 or WP_000867323.1 or WP_000149714.1

11. 3-Sn-Phosphatidate Phosphohydrolase Sphingolipid Metabolism, EC 3.1.3.4
   Water + (2S,3R)-2-azaniumyl-3-hydroxyoctadecyl phosphate -> hydrogenphosphate + sphinganine(1+)  (cytosol)
   Genes: WP_000840121.1

Genes: SEEN538_RS24740, WP_000840121.1, SEEN538_RS21220, WP_001292799.1, WP_000867323.1, WP_000149714.1, WP_000458894.1, WP_000138967.1